Histidine metabolism in an organism or community that the file does not name
Subsystem of SRR9220317.asm1 (Gibbons-Lab/2021_microbiome_course_data), a genome-scale metabolic model of an organism or community that the file does not name. It holds 14 reactions and 12 genes.
The model file names no subsystems; reactions are grouped by the subsystem or pathway that their identifiers have in BiGG, VMH, KEGG or MetaCyc, so a group may be only a fragment of its pathway.

1. Allantoate amidinohydrolase  reversible, EC 3.5.3.4
   Allantoate + H2O ⇌ (-)-Ureidoglycolate + Urea  (cytosol)
   Rhea 11016, 11017; KEGG R02422; MetaNetX MNXR95767

2. Phosphoribosylpyrophosphate synthetase, EC 2.7.6.1
   ATP + Alpha-D-Ribose 5-phosphate ⇌ AMP + H+ + 5-Phospho-alpha-D-ribose 1-diphosphate  (cytosol)
   Genes: k141_12_31 or k141_7_238
   MetaNetX MNXR103215

3. ATP phosphoribosyltransferase, EC 2.4.2.17
   ATP + 5-Phospho-alpha-D-ribose 1-diphosphate → Diphosphate + 1-(5-Phosphoribosyl)-ATP  (cytosol)
   Genes: k141_7_219
   Rhea 18473, 18474; KEGG R01071; MetaNetX MNXR96132

4. Phosphoribosyl-ATP pyrophosphatase, EC 3.6.1.31
   H2O + 1-(5-Phosphoribosyl)-ATP → H+ + Diphosphate + 1-(5-Phosphoribosyl)-AMP  (cytosol)
   Genes: k141_26_15 or k141_7_220 or k141_7_226
   Rhea 22828, 22829; KEGG R04035; MetaNetX MNXR103155

5. Phosphoribosyl-AMP cyclohydrolase, EC 3.5.4.19
   H2O + 1-(5-Phosphoribosyl)-AMP → 1-(5-Phosphoribosyl)-5-[(5-phosphoribosylamino)methylideneamino]imidazole-4-carboxamide  (cytosol)
   Genes: k141_26_15 or k141_7_226
   Rhea 20049, 20050; KEGG R04037; MetaNetX MNXR103154

6. 1-(5-phosphoribosyl)-5-[(5-phosphoribosylamino)methylideneamino)imidazole-4-carboxamide isomerase, EC 5.3.1.16
   1-(5-Phosphoribosyl)-5-[(5-phosphoribosylamino)methylideneamino]imidazole-4-carboxamide ⇌ 5-[(5-phospho-1-deoxyribulos-1-ylamino)methylideneamino]-1-(5-phosphoribosyl)imidazole-4-carboxamide  (cytosol)
   Genes: k141_26_20 or k141_7_227
   Rhea 15469, 15470; KEGG R04640; MetaNetX MNXR103169

7. Imidazole-glycerol-3-phosphate synthase, EC 2.4.2.-, 4.1.3.-
   L-Glutamine + 5-[(5-phospho-1-deoxyribulos-1-ylamino)methylideneamino]-1-(5-phosphoribosyl)imidazole-4-carboxamide → 5-Amino-1-(5-Phospho-D-ribosyl)imidazole-4-carboxamide + D-erythro-1-(Imidazol-4-yl)glycerol 3-phosphate + L-Glutamate + H+  (cytosol)
   Genes: k141_7_227 or (k141_26_19 and k141_7_227)
   Rhea 24793, 24794; KEGG R04558; MetaNetX MNXR100811

8. Imidazoleglycerol-phosphate dehydratase, EC 4.2.1.19
   D-erythro-1-(Imidazol-4-yl)glycerol 3-phosphate → H2O + 3-(Imidazol-4-yl)-2-oxopropyl phosphate  (cytosol)
   Genes: k141_26_17
   Rhea 11040, 11041; KEGG R03457; MetaNetX MNXR100813

9. Histidinol-phosphate transaminase, EC 2.6.1.9
   L-Glutamate + 3-(Imidazol-4-yl)-2-oxopropyl phosphate → 2-Oxoglutarate + L-Histidinol phosphate  (cytosol)
   Genes: k141_23_24 or k141_26_16
   Rhea 23744, 23745; KEGG R03243; MetaNetX MNXR95852

10. Histidinol-phosphatase, EC 3.1.3.15
   H2O + L-Histidinol phosphate → L-Histidinol + Phosphate  (cytosol)
   Genes: k141_26_17
   Rhea 14465, 14466; KEGG R03013; MetaNetX MNXR100642

11. Histidinol dehydrogenase, cytosol, EC 1.1.1.23
   H2O + L-Histidinol + 2 NAD+ → 3 H+ + L-Histidine + 2 NADH  (cytosol)
   Genes: k141_26_15
   Rhea 20641, 20642; KEGG R01158; MetaNetX MNXR100587

12. Histidinol dehydrogenase, EC 1.1.1.23
   H2O + L-Histidinol + 2 NAD+ → 3 H+ + L-Histidine + 2 NADH  (cytosol)
   Genes: k141_26_15
   Rhea 20641, 20642; KEGG R01158; MetaNetX MNXR100587

13. Histidinol dehydrogenase step (Histidinal forming)
   L-Histidinol + NAD+ ⇌ H+ + L-histidinal + NADH  (cytosol)
   Genes: k141_26_15

14. Histidinol dehydrogenase (histidine forming)
   H2O + L-histidinal + NAD+ → 2 H+ + L-Histidine + NADH  (cytosol)
   Genes: k141_26_15